One subsystem of EMBL GEMs Rhodococcus fascians D188, a genome-scale metabolic model of Rhodococcus fascians D188: 90 reactions and 45 genes.
The model file names no subsystems; reactions are grouped by the subsystem or pathway that their identifiers have in BiGG, VMH, KEGG or MetaCyc, so a group may be only a fragment of its pathway.

reaction | equation | compartment | EC | gene rule | PMID
3-oxoacyl-[acyl-carrier-protein] reductase (n-C4:0) | Acetoacetyl-ACP + H+ + NADPH ⇌ (3R)-3-Hydroxyacyl-[acyl-carrier protein] + NADP+ | cytosol | 1.1.1.100 | WP_032367143.1 or WP_032381518.1 or WP_032382704.1 or J2S65_RS17590 | -
3-hydroxyacyl-[acyl-carrier-protein] dehydratase (n-C4:0) | (3R)-3-Hydroxyacyl-[acyl-carrier protein] → But-2-enoyl-[acyl-carrier protein] + H2O | cytosol | 4.2.1.58 | - | -
Enoyl-[acyl-carrier-protein] reductase (NADH) (n-C4:0) | But-2-enoyl-[acyl-carrier protein] + H+ + NADH → Butyryl-ACP (n-C4:0ACP) + NAD+ | cytosol | 2.3.1.- | - | -
3-oxoacyl-[acyl-carrier-protein] synthase (n-C6:0) | Butyryl-ACP (n-C4:0ACP) + H+ + Malonyl-[acyl-carrier protein] → 3-Oxohexanoyl-[acyl-carrier protein] + Acyl carrier protein + CO2 | cytosol | 2.3.1.86 | WP_032383930.1 | -
3-oxoacyl-[acyl-carrier-protein] reductase (n-C6:0) | 3-Oxohexanoyl-[acyl-carrier protein] + H+ + NADPH ⇌ (R)-3-Hydroxyhexanoyl-[acyl-carrier protein] + NADP+ | cytosol | 2.3.1.86 | WP_032367143.1 or WP_032381518.1 or WP_032382704.1 or J2S65_RS17590 | -
3-hydroxyacyl-[acyl-carrier-protein] dehydratase (n-C6:0) | (R)-3-Hydroxyhexanoyl-[acyl-carrier protein] → H2O + Trans-Hex-2-enoyl-[acyl-carrier protein] | cytosol | 4.2.1.59 | - | -
Enoyl-[acyl-carrier-protein] reductase (NADH) (n-C6:0) | H+ + NADH + Trans-Hex-2-enoyl-[acyl-carrier protein] → Hexanoyl-ACP (n-C6:0ACP) + NAD+ | cytosol | 2.3.1.- | - | -
3-oxoacyl-[acyl-carrier-protein] synthase (n-C8:0) | H+ + Hexanoyl-ACP (n-C6:0ACP) + Malonyl-[acyl-carrier protein] → 3-Oxooctanoyl-[acyl-carrier protein] + Acyl carrier protein + CO2 | cytosol | 2.3.1.86 | WP_032383930.1 | -
3-oxoacyl-[acyl-carrier-protein] reductase (n-C8:0) | 3-Oxooctanoyl-[acyl-carrier protein] + H+ + NADPH ⇌ (R)-3-Hydroxyoctanoyl-[acyl-carrier protein] + NADP+ | cytosol | 2.3.1.86 | WP_032367143.1 or WP_032381518.1 or WP_032382704.1 or J2S65_RS17590 | -
Acyl-[acyl-carrier-protein] synthetase (n-C14:0) | Acyl carrier protein + ATP + Tetradecanoate (n-C14:0) → AMP + Myristoyl-ACP (n-C14:0ACP) + Diphosphate | cytosol | 6.2.1.20 | WP_032365002.1 | -
3-oxoacyl-[acyl-carrier-protein] synthase (n-C16:0) | H+ + Malonyl-[acyl-carrier protein] + Myristoyl-ACP (n-C14:0ACP) → 3-Oxohexadecanoyl-[acyl-carrier protein] + Acyl carrier protein + CO2 | cytosol | 2.3.1.86 | WP_032383930.1 | -
3-oxoacyl-[acyl-carrier-protein] reductase (n-C16:0) | 3-Oxohexadecanoyl-[acyl-carrier protein] + H+ + NADPH ⇌ R-3-hydroxypalmitoyl-[acyl-carrier protein] + NADP+ | cytosol | 2.3.1.86 | WP_032367143.1 or WP_032381518.1 or WP_032382704.1 or J2S65_RS17590 | -
3-hydroxyacyl-[acyl-carrier-protein] dehydratase (n-C16:0) | R-3-hydroxypalmitoyl-[acyl-carrier protein] → H2O + Trans-Hexadec-2-enoyl-[acyl-carrier protein] | cytosol | 4.2.1.59 | - | -
Enoyl-[acyl-carrier-protein] reductase (NADH) (n-C16:0) | H+ + NADH + Trans-Hexadec-2-enoyl-[acyl-carrier protein] → NAD+ + Palmitoyl-ACP (n-C16:0ACP) | cytosol | 1.3.1.9 | - | -
3-oxoacyl-[acyl-carrier-protein] synthase (n-C18:0) | H+ + Malonyl-[acyl-carrier protein] + Palmitoyl-ACP (n-C16:0ACP) → 3-Oxooctadecanoyl-[acyl-carrier protein] + Acyl carrier protein + CO2 | cytosol | 2.3.1.41 | WP_032383930.1 | -
3-oxoacyl-[acyl-carrier-protein] reductase (n-C18:0) | 3-Oxooctadecanoyl-[acyl-carrier protein] + H+ + NADPH ⇌ (R)-3-Hydroxyoctadecanoyl-[acyl-carrier protein] + NADP+ | cytosol | 1.1.1.100 | WP_032367143.1 or WP_032381518.1 or WP_032382704.1 or J2S65_RS17590 | -
3-hydroxyacyl-[acyl-carrier-protein] dehydratase (n-C18:0) | (R)-3-Hydroxyoctadecanoyl-[acyl-carrier protein] → H2O + Trans-octadec-2-enoyl-[acyl-carrier protein] | cytosol | 4.2.1.61 | - | -
Enoyl-[acyl-carrier-protein] reductase (NADPH) (n-C18:0) | H+ + NADPH + Trans-octadec-2-enoyl-[acyl-carrier protein] → NADP+ + Octadecanoyl-ACP (n-C18:0ACP) | cytosol | 1.3.1.10 | - | -
Acyl-[acyl-carrier-protein] synthetase  (n-C16:0) | Acyl carrier protein + ATP + Hexadecanoate (n-C16:0) → AMP + Palmitoyl-ACP (n-C16:0ACP) + Diphosphate | cytosol | 6.2.1.20 | WP_032365002.1 | -
Acyl-[acyl-carrier-protein] synthetase  (n-C16:1) | Acyl carrier protein + ATP + Hexadecenoate (n-C16:1) → AMP + Cis-hexadec-9-enoyl-[acyl-carrier protein] (n-C16:1) + Diphosphate | cytosol | - | WP_032365002.1 | -
3-oxoacyl-[acyl-carrier-protein] synthase (n-C18:1) | H+ + Cis-hexadec-9-enoyl-[acyl-carrier protein] (n-C16:1) + Malonyl-[acyl-carrier protein] → 3-oxo-cis-vacc-11-enoyl-[acyl-carrier protein] + Acyl carrier protein + CO2 | cytosol | 2.3.1.179 | WP_032383930.1 | -
3-oxoacyl-[acyl-carrier-protein] reductase (n-C18:1) | 3-oxo-cis-vacc-11-enoyl-[acyl-carrier protein] + H+ + NADPH → (R)-3-hydroxy-cis-vacc-11-enoyl-[acyl-carrier protein] + NADP+ | cytosol | 1.1.1.100 | WP_032367143.1 or WP_032381518.1 or WP_032382704.1 or J2S65_RS17590 | -
3-hydroxyacyl-[acyl-carrier-protein] dehydratase (n-C18:1) | (R)-3-hydroxy-cis-vacc-11-enoyl-[acyl-carrier protein] → H2O + Trans-3-cis-11-vacceoyl-[acyl-carrier protein] | cytosol | 4.2.1.61 | - | -
Enoyl-[acyl-carrier-protein] reductase (NADH) (n-C18:1) | H+ + NADH + Trans-3-cis-11-vacceoyl-[acyl-carrier protein] → NAD+ + Cis-octadec-11-enoyl-[acyl-carrier protein] (n-C18:1) | cytosol | 1.3.1.9 | - | -
Acyl-[acyl-carrier-protein] synthetase  (n-C18:1) | Acyl carrier protein + ATP + Octadecenoate (n-C18:1) → AMP + Cis-octadec-11-enoyl-[acyl-carrier protein] (n-C18:1) + Diphosphate | cytosol | - | WP_032365002.1 | -
Acyl-[acyl-carrier-protein] synthetase  (n-C12:0) | Acyl carrier protein + ATP + Dodecanoate (n-C12:0) → AMP + Dodecanoyl-ACP (n-C12:0ACP) + Diphosphate | cytosol | 6.2.1. | - | -
3-oxoacyl-[acyl-carrier-protein] synthase (n-C14:0) | Dodecanoyl-ACP (n-C12:0ACP) + H+ + Malonyl-[acyl-carrier protein] → 3-Oxotetradecanoyl-[acyl-carrier protein] + Acyl carrier protein + CO2 | cytosol | 2.3.1.86 | WP_032383930.1 | -
3-oxoacyl-[acyl-carrier-protein] reductase (n-C14:0) | 3-Oxotetradecanoyl-[acyl-carrier protein] + H+ + NADPH ⇌ (R)-3-Hydroxytetradecanoyl-[acyl-carrier protein] + NADP+ | cytosol | 2.3.1.86 | WP_032367143.1 or WP_032381518.1 or WP_032382704.1 or J2S65_RS17590 | -
Acyl-[acyl-carrier-protein] synthetase  (n-C8:0) | Acyl carrier protein + ATP + Octanoate (n-C8:0) → AMP + Octanoyl-ACP (n-C8:0ACP) + Diphosphate | cytosol | 6.2.1. | - | -
3-oxoacyl-[acyl-carrier-protein] synthase (n-C10:0) | H+ + Malonyl-[acyl-carrier protein] + Octanoyl-ACP (n-C8:0ACP) → 3-Oxodecanoyl-[acyl-carrier protein] + Acyl carrier protein + CO2 | cytosol | 2.3.1.86 | WP_032383930.1 | -
3-oxoacyl-[acyl-carrier-protein] reductase (n-C10:0) | 3-Oxodecanoyl-[acyl-carrier protein] + H+ + NADPH ⇌ (R)-3-Hydroxydecanoyl-[acyl-carrier protein] + NADP+ | cytosol | 2.3.1.86 | WP_032367143.1 or WP_032381518.1 or WP_032382704.1 or J2S65_RS17590 | -
3-oxoacyl-[acyl-carrier-protein] synthase (n-C12:0) | Decanoyl-ACP (n-C10:0ACP) + H+ + Malonyl-[acyl-carrier protein] → 3-Oxododecanoyl-[acyl-carrier protein] + Acyl carrier protein + CO2 | cytosol | 2.3.1.86 | WP_032383930.1 | -
3-oxoacyl-[acyl-carrier-protein] reductase (n-C12:0) | 3-Oxododecanoyl-[acyl-carrier protein] + H+ + NADPH ⇌ (R)-3-Hydroxydodecanoyl-[acyl-carrier protein] + NADP+ | cytosol | 2.3.1.86 | WP_032367143.1 or WP_032381518.1 or WP_032382704.1 or J2S65_RS17590 | -
D-alanine-D-alanine ligase (reversible) | 2 D-Alanine + ATP ⇌ ADP + D-Alanyl-D-alanine + H+ + Phosphate | cytosol | 6.3.2.4 | WP_032381584.1 or WP_080730115.1 | -
UDP-N-acetylmuramoyl-L-alanyl-D-glutamyl-meso-2,6-diaminopimeloyl-D-alanyl-D-alanine synthetase | D-Alanyl-D-alanine + ATP + UDP-N-acetylmuramoyl-L-alanyl-D-gamma-glutamyl-meso-2,6-diaminopimelate → ADP + H+ + Phosphate + UDP-N-acetylmuramoyl-L-alanyl-D-glutamyl-meso-2,6-diaminopimeloyl-D-alanyl-D-alanine | cytosol | 6.3.2.10 | WP_032382815.1 | -
Phospho-N-acetylmuramoyl-pentapeptide-transferase (meso-2,6-diaminopimelate) | Undecaprenyl phosphate + UDP-N-acetylmuramoyl-L-alanyl-D-glutamyl-meso-2,6-diaminopimeloyl-D-alanyl-D-alanine → Undecaprenyl-diphospho-N-acetylmuramoyl-L-alanyl-D-glutamyl-meso-2,6-diaminopimeloyl-D-alanyl-D-alanine + UMP | cytosol | 2.7.8.13 | mraY | -
UDP-N-acetylglucosamine-N-acetylmuramyl-(pentapeptide)pyrophosphoryl-undecaprenol N-acetylglucosamine transferase | UDP-N-acetyl-D-glucosamine + Undecaprenyl-diphospho-N-acetylmuramoyl-L-alanyl-D-glutamyl-meso-2,6-diaminopimeloyl-D-alanyl-D-alanine → H+ + Undecaprenyl-diphospho-N-acetylmuramoyl-(N-acetylglucosamine)-L-ala-D-glu-meso-2,6-diaminopimeloyl-D-ala-D-ala + UDP | cytosol | 2.4.1.227 | WP_032374537.1 | -
PBP substrate translocator | Undecaprenyl-diphospho-N-acetylmuramoyl-(N-acetylglucosamine)-L-ala-D-glu-meso-2,6-diaminopimeloyl-D-ala-D-ala [cytosol] ⇌ Undecaprenyl-diphospho-N-acetylmuramoyl-(N-acetylglucosamine)-L-ala-D-glu-meso-2,6-diaminopimeloyl-D-ala-D-ala [extracellular space] | several | - | WP_027497172.1 | -
Murein polymerizing transglycosylase 2 (three linked units) | Two linked disacharide pentapeptide murein units (uncrosslinked, middle of chain) + Undecaprenyl-diphospho-N-acetylmuramoyl-(N-acetylglucosamine)-L-ala-D-glu-meso-2,6-diaminopimeloyl-D-ala-D-ala → H+ + Three linked disacharide pentapeptide murein units (uncrosslinked, middle of chain) + Undecaprenyl diphosphate | extracellular space | - | WP_027494501.1 | -
Murein crosslinking transpeptidase 1A:(A2pm->D-ala) (periplasm) | Three linked disacharide pentapeptide murein units (uncrosslinked, middle of chain) → 2 D-Alanine + Three disacharide linked murein units (pentapeptide crosslinked tetrapeptide (A2pm->D-ala) tetrapeptide corsslinked tetrapeptide (A2pm->D-ala)) (middle of chain) | extracellular space | - | WP_027494501.1 | -
Murein polymerizing transglycosylase | 2 Undecaprenyl-diphospho-N-acetylmuramoyl-(N-acetylglucosamine)-L-ala-D-glu-meso-2,6-diaminopimeloyl-D-ala-D-ala → 2 H+ + Two linked disacharide pentapeptide murein units (uncrosslinked, middle of chain) + 2 Undecaprenyl diphosphate | extracellular space | - | WP_027494501.1 | -
Murein crosslinking transpeptidase 1A:(A2pm->D-ala) (periplasm) | Two linked disacharide pentapeptide murein units (uncrosslinked, middle of chain) → D-Alanine + Two disacharide linked murein units, pentapeptide crosslinked tetrapeptide (A2pm->D-ala) (middle of chain) | extracellular space | - | WP_027494501.1 | -
Murein crosslinking transpeptidase 1B:(A2pm->A2pm) (periplasm) | Two linked disacharide pentapeptide murein units (uncrosslinked, middle of chain) → D-Alanyl-D-alanine + Two disacharide linked murein units, pentapeptide corsslinked tripeptide (A2pm->A2pm) (middle of chain) | extracellular space | - | WP_027494501.1 | -
Ethanolamine ammonia-lyase | Ethanolamine → Acetaldehyde + Ammonium | cytosol | 4.3.1.7 | WP_032383548.1 and WP_032383640.1 | -
Fatty-acid-CoA ligase (decanoate transport via vectoral Co-A coupling) | ATP [cytosol] + CoA [cytosol] + Decanoate (n-C10:0) [periplasm] + H+ [periplasm] → AMP [cytosol] + Decanoyl-CoA (n-C10:0CoA) [cytosol] + H+ [cytosol] + Diphosphate [cytosol] | several | - | WP_032364456.1 or WP_032375458.1 or WP_032381497.1 or WP_032383549.1 or WP_052055116.1 or WP_052055171.1 | -
Fatty-acid-CoA ligase (dodecanoate transport via vectoral Co-A coupling) | ATP [cytosol] + CoA [cytosol] + Dodecanoate (n-C12:0) [periplasm] + H+ [periplasm] → AMP [cytosol] + Dodecanoyl-CoA (n-C12:0CoA) [cytosol] + H+ [cytosol] + Diphosphate [cytosol] | several | - | WP_032364456.1 or WP_032375458.1 or WP_032381497.1 or WP_032383549.1 or WP_052055116.1 or WP_052055171.1 | -
Fatty-acid-CoA ligase (tetradecanoate transport via vectoral Co-A coupling) | ATP [cytosol] + CoA [cytosol] + H+ [periplasm] + Tetradecanoate (n-C14:0) [periplasm] → AMP [cytosol] + H+ [cytosol] + Diphosphate [cytosol] + Tetradecanoyl-CoA (n-C14:0CoA) [cytosol] | several | - | WP_032364456.1 or WP_032375458.1 or WP_032381497.1 or WP_032383549.1 or WP_052055116.1 or WP_052055171.1 | -
Fatty-acid-CoA thioesterase (tetradecanoate) | H2O + Tetradecanoyl-CoA (n-C14:0CoA) → CoA + H+ + Tetradecanoate (n-C14:0) | cytosol | 3.1.2.2 | J2S65_RS19005 | -
Fatty-acid-CoA ligase (tetradecenoate transport via vectoral Co-A coupling) | ATP [cytosol] + CoA [cytosol] + H+ [periplasm] + Tetradecenoate (n-C14:1) [periplasm] → AMP [cytosol] + H+ [cytosol] + Diphosphate [cytosol] + Tetradecenoyl-CoA (n-C14:1CoA) [cytosol] | several | - | WP_032364456.1 or WP_032381497.1 or WP_032383549.1 or WP_052055116.1 or WP_052055171.1 | -
Fatty-acid-CoA thioesterase (tetradecenoate) | H2O + Tetradecenoyl-CoA (n-C14:1CoA) → CoA + H+ + Tetradecenoate (n-C14:1) | cytosol | - | - | -
Fatty-acid-CoA ligase (hexadecanoate transport via vectoral Co-A coupling) | ATP [cytosol] + CoA [cytosol] + H+ [periplasm] + Hexadecanoate (n-C16:0) [periplasm] → AMP [cytosol] + H+ [cytosol] + Palmitoyl-CoA (n-C16:0CoA) [cytosol] + Diphosphate [cytosol] | several | - | WP_032364456.1 or WP_032375458.1 or WP_032381497.1 or WP_032383549.1 or WP_052055116.1 or WP_052055171.1 | -
Fatty-acid-CoA thioesterase (hexadecanoate) | H2O + Palmitoyl-CoA (n-C16:0CoA) → CoA + H+ + Hexadecanoate (n-C16:0) | cytosol | 3.1.2.22 | J2S65_RS19005 | -
Fatty-acid-CoA ligase (hexadecenoate transport via vectoral Co-A coupling) | ATP [cytosol] + CoA [cytosol] + H+ [periplasm] + Hexadecenoate (n-C16:1) [periplasm] → AMP [cytosol] + H+ [cytosol] + Hexadecenoyl-CoA (n-C16:1CoA) [cytosol] + Diphosphate [cytosol] | several | - | WP_032364456.1 or WP_032381497.1 or WP_032383549.1 or WP_052055116.1 or WP_052055171.1 | -
Fatty-acid-CoA thioesterase (hexadecenoate) | H2O + Hexadecenoyl-CoA (n-C16:1CoA) → CoA + H+ + Hexadecenoate (n-C16:1) | cytosol | - | - | -
Fatty-acid-CoA ligase (octadecanoate transport via vectoral Co-A coupling) | ATP [cytosol] + CoA [cytosol] + H+ [periplasm] + Octadecanoate (n-C18:0) [periplasm] → AMP [cytosol] + H+ [cytosol] + Diphosphate [cytosol] + Stearoyl-CoA (n-C18:0CoA) [cytosol] | several | - | WP_032364456.1 or WP_032381497.1 or WP_032383549.1 or WP_052055116.1 or WP_052055171.1 | -
Fatty-acid-CoA thioesterase (octadecanoate) | H2O + Stearoyl-CoA (n-C18:0CoA) → CoA + H+ + Octadecanoate (n-C18:0) | cytosol | 3.1.2.2 | J2S65_RS19005 | -
Fatty-acid-CoA ligase (octadecenoate transport via vectoral Co-A coupling) | ATP [cytosol] + CoA [cytosol] + H+ [periplasm] + Octadecenoate (n-C18:1) [periplasm] → AMP [cytosol] + H+ [cytosol] + Octadecenoyl-CoA (n-C18:1CoA) [cytosol] + Diphosphate [cytosol] | several | - | WP_032364456.1 or WP_032381497.1 or WP_032383549.1 or WP_052055116.1 or WP_052055171.1 | -
Fatty-acid-CoA thioesterase (octadecenoate) | H2O + Octadecenoyl-CoA (n-C18:1CoA) → CoA + H+ + Octadecenoate (n-C18:1) | cytosol | - | - | -
Fatty-acid-CoA ligase (hexanoate transport via vectoral Co-A coupling) | ATP [cytosol] + CoA [cytosol] + H+ [periplasm] + Hexanoate (n-C6:0) [periplasm] → AMP [cytosol] + H+ [cytosol] + Hexanoyl-CoA (n-C6:0CoA) [cytosol] + Diphosphate [cytosol] | several | - | WP_032364456.1 or WP_032375458.1 or WP_032381497.1 or WP_032383549.1 or WP_052055116.1 or WP_052055171.1 | -
Fatty-acid-CoA ligase (octanoate transport via vectoral Co-A coupling) | ATP [cytosol] + CoA [cytosol] + H+ [periplasm] + Octanoate (n-C8:0) [periplasm] → AMP [cytosol] + H+ [cytosol] + Octanoyl-CoA (n-C8:0CoA) [cytosol] + Diphosphate [cytosol] | several | - | WP_032364456.1 or WP_032375458.1 or WP_032381497.1 or WP_032383549.1 or WP_052055116.1 or WP_052055171.1 | -
Fatty-acid-CoA thioesterase (octanoate) | H2O + Octanoyl-CoA (n-C8:0CoA) → CoA + H+ + Octanoate (n-C8:0) | cytosol | - | - | -
Glucosamine-1-phosphate N-acetyltransferase | Acetyl-CoA + D-Glucosamine 1-phosphate → N-Acetyl-D-glucosamine 1-phosphate + CoA + H+ | cytosol | 2.3.1.157 | WP_032381758.1 | -
UDP-N-acetylglucosamine diphosphorylase | N-Acetyl-D-glucosamine 1-phosphate + H+ + UTP → Diphosphate + UDP-N-acetyl-D-glucosamine | cytosol | 2.7.7.23 | WP_032381758.1 | -
UDP-N-acetylglucosamine 1-carboxyvinyltransferase | Phosphoenolpyruvate + UDP-N-acetyl-D-glucosamine → Phosphate + UDP-N-acetyl-3-O-(1-carboxyvinyl)-D-glucosamine | cytosol | 2.5.1.7 | murA | -
UDP-N-acetylenolpyruvoylglucosamine reductase | H+ + NADPH + UDP-N-acetyl-3-O-(1-carboxyvinyl)-D-glucosamine → NADP+ + UDP-N-acetylmuramate | cytosol | 1.3.1.98 | WP_032381241.1 | -
UDP-N-acetylmuramoyl-L-alanine synthetase | L-Alanine + ATP + UDP-N-acetylmuramate → ADP + H+ + Phosphate + UDP-N-acetylmuramoyl-L-alanine | cytosol | 6.3.2.8 | WP_045841252.1 | -
UDP-N-acetylmuramoyl-L-alanyl-D-glutamate synthetase | ATP + D-Glutamate + UDP-N-acetylmuramoyl-L-alanine → ADP + H+ + Phosphate + UDP-N-acetylmuramoyl-L-alanyl-D-glutamate | cytosol | 6.3.2.9 | murD | -
UDP-N-acetylmuramoyl-L-alanyl-D-glutamyl-meso-2,6-diaminopimelate synthetase | Meso-2,6-Diaminoheptanedioate + ATP + UDP-N-acetylmuramoyl-L-alanyl-D-glutamate → ADP + H+ + Phosphate + UDP-N-acetylmuramoyl-L-alanyl-D-gamma-glutamyl-meso-2,6-diaminopimelate | cytosol | 6.3.2.13 | WP_032382923.1 or WP_032384229.1 or WP_052055119.1 | -
Alpha-D-glucose cytidylyltransferase | CTP + D-Glucose 1-phosphate + H+ ⇌ Diphosphate + CDP-glucose | cytosol | 2.7.7.33 | - | -
CDP glucose 4 6 dehydratase | CDP-glucose → H2O + CDP-4-dehydro-6-deoxy-D-glucose | cytosol | 4.2.1.45 | - | -
CDP 4 dehydro 6 deoxyglucose reductase | H+ + NADH + CDP-4-dehydro-6-deoxy-D-glucose → H2O + NAD+ + CDP-4-dehydro-3-6-dideoxy-D-glucose | cytosol | - | - | -
CDP abequose synthase | H+ + NADH + CDP-4-dehydro-3-6-dideoxy-D-glucose → NAD+ + CDP-abequose | cytosol | - | - | -
Abequosyl transferase | CDP-abequose + Undecaprenyl diphosphate galactose-rhamnose-mannose → CDP + H+ + Undecaprenyl diphosphate galactose-rhamnose-mannose-abequose | cytosol | - | - | -
O-antigen Acetyl-Transferase | Acetyl-CoA + Undecaprenyl diphosphate galactose-rhamnose-mannose-abequose → CoA + Undecaprenyl diphosphate galactose-rhamnose-mannose-abequose-acetyl | cytosol | - | - | -
Glucose-1-phosphate thymidylyltransferase | DTTP + D-Glucose 1-phosphate + H+ → DTDPglucose + Diphosphate | cytosol | 2.7.7.24 | WP_032383081.1 | -
DTDPglucose 4,6-dehydratase | DTDPglucose → DTDP-4-dehydro-6-deoxy-D-glucose + H2O | cytosol | 4.2.1.46 | WP_032382978.1 or WP_032382987.1 or WP_032383313.1 | -
DTDP-4-dehydrorhamnose 3,5-epimerase | DTDP-4-dehydro-6-deoxy-D-glucose → DTDP-4-dehydro-6-deoxy-L-mannose | cytosol | 5.1.3.13 | WP_032382991.1 | -
DTDP-4-dehydrorhamnose reductase | DTDP-4-dehydro-6-deoxy-L-mannose + H+ + NADPH → DTDP-L-rhamnose + NADP+ | cytosol | 1.1.1.133 | WP_080730102.1 | -
Rhamnosyl transferase | DTDP-L-rhamnose + Undecaprenyl diphosphate galactose → DTDP + H+ + Undecaprenyl diphosphate galactose-rhamnose | cytosol | - | - | -
Mannosyl transferase | GDP-D-mannose + Undecaprenyl diphosphate galactose-rhamnose → GDP + H+ + Undecaprenyl diphosphate galactose-rhamnose-mannose | cytosol | - | - | -
UTP-glucose-1-phosphate uridylyltransferase (irreversible) | D-Glucose 1-phosphate + H+ + UTP → Diphosphate + UDPglucose | cytosol | 2.7.7.9 | J2S65_RS11555 | -
UDPglucose 6-dehydrogenase | H2O + 2 NAD+ + UDPglucose → 3 H+ + 2 NADH + UDP-D-glucuronate | cytosol | 1.1.1.22 | WP_032383086.1 | -
Glutamine-fructose-6-phosphate transaminase | D-Fructose 6-phosphate + L-Glutamine → D-Glucosamine 6-phosphate + L-Glutamate | cytosol | 2.6.1.16 | WP_032383653.1 | -
Phosphoglucosamine mutase | D-Glucosamine 1-phosphate ⇌ D-Glucosamine 6-phosphate | cytosol | 5.4.2.10 | - | -
Glutamate racemase | D-Glutamate ⇌ L-Glutamate | cytosol | 5.1.1.3 | WP_032383533.1 | -
Mannose-1-phosphate guanylyltransferase (GDP) | GDP + H+ + D-Mannose 1-phosphate → GDP-D-mannose + Phosphate | cytosol | 2.7.7.22 | manB | -
GDP-mannose mannosyl hydrolase | GDP-D-mannose + H2O → GDP + H+ + D-Mannose | cytosol | - | - | -
Myo-inositol 1-phosphatase | H2O + 1D-myo-Inositol 1-phosphate → Myo-Inositol + Phosphate | cytosol | 3.1.3.25 | WP_027497287.1 or WP_032382123.1 | -
Undecaprenyl-diphosphatase | H2O + Undecaprenyl diphosphate → H+ + Phosphate + Undecaprenyl phosphate | cytosol | - | WP_032365850.1 or WP_080730198.1 | -
Undecaprenol-phosphate galactosephosphotransferase | 2 H+ + Undecaprenyl phosphate + UDPgalactose → UMP + Undecaprenyl diphosphate galactose | cytosol | - | - | -

Subsystem: Cell Envelope Biosynthesis